Nicotinate and nicotinamide metabolism in an organism or community that the file does not name
Subsystem of TBE6-bin-03_model_KBase_model (celawson87/reverseEcology), a genome-scale metabolic model of an organism or community that the file does not name. It holds 4 reactions and 4 genes.
The model file names no subsystems; reactions are grouped by the subsystem or pathway that their identifiers have in BiGG, VMH, KEGG or MetaCyc, so a group may be only a fragment of its pathway.

- H2O + ATP + L-Glutamine + Deamido-NAD -> NAD + PPi + AMP + L-Glutamate + 2 H+ in the cytosol_0. Deamido-NAD+:L-glutamine amido-ligase (AMP-forming) (EC 6.3.5.1), encoded by TBE6-bin-03.genome.CDS.1708.
- ATP + NAD <-> NADP + ADP + H+ in the cytosol_0. ATP:NAD+ 2'-phosphotransferase (EC 2.7.1.23), encoded by TBE6-bin-03.genome.CDS.1363.
- O2 + L-Aspartate -> H2O2 + H+ + Iminoaspartate in the cytosol_0. L aspartate oxygen oxidoreductase (EC 1.4.3.16), encoded by TBE6-bin-03.genome.CDS.300 or TBE6-bin-03.genome.CDS.1567.
- ATP + NH3 + Deamido-NAD -> NAD + PPi + AMP + 2 H+ in the cytosol_0. deamido NAD ammonia ligase AMP forming (EC 6.3.1.5, 6.3.5.1), encoded by TBE6-bin-03.genome.CDS.1708.